One subsystem of The Consensus Genome-Scale Metabolic Model of Yeast (vttresearch/Comp2GPR), a genome-scale metabolic model of Saccharomyces cerevisiae S288C: 60 reactions and 21 genes.

1. 1-phosphatidyl-1D-myo-inositol (1-16:0, 2-16:1) transport, ER membrane-cell envelope
   1-phosphatidyl-1D-myo-inositol (1-16:0, 2-16:1) [endoplasmic reticulum membrane] <=> 1-phosphatidyl-1D-myo-inositol (1-16:0, 2-16:1) [cell envelope]
   Genes: YND1 or ENA2 or PCA1 or ENA1 or STE6 or AQY3 or SPF1 or PMA1 or PMA2 or SSB1 or CDC48 or PMC1 or CCC2 or PMR1 or YPK9 or TIF1 or KAR2 or ENA5 or ATP2 or TIF2 or SSB2

2. 1-phosphatidyl-1D-myo-inositol (1-16:1, 2-16:1) transport, ER membrane-cell envelope
   1-phosphatidyl-1D-myo-inositol (1-16:1, 2-16:1) [endoplasmic reticulum membrane] <=> 1-phosphatidyl-1D-myo-inositol (1-16:1, 2-16:1) [cell envelope]
   Genes: YND1 or ENA2 or PCA1 or ENA1 or STE6 or AQY3 or SPF1 or PMA1 or PMA2 or SSB1 or CDC48 or PMC1 or CCC2 or PMR1 or YPK9 or TIF1 or KAR2 or ENA5 or ATP2 or TIF2 or SSB2

3. 1-phosphatidyl-1D-myo-inositol (1-18:0, 2-16:1) transport, ER membrane-cell envelope
   1-phosphatidyl-1D-myo-inositol (1-18:0, 2-16:1) [endoplasmic reticulum membrane] <=> 1-phosphatidyl-1D-myo-inositol (1-18:0, 2-16:1) [cell envelope]
   Genes: YND1 or ENA2 or PCA1 or ENA1 or STE6 or AQY3 or SPF1 or PMA1 or PMA2 or SSB1 or CDC48 or PMC1 or CCC2 or PMR1 or YPK9 or TIF1 or KAR2 or ENA5 or ATP2 or TIF2 or SSB2

4. 1-phosphatidyl-1D-myo-inositol (1-18:1, 2-16:1) transport, ER membrane-cell envelope
   1-phosphatidyl-1D-myo-inositol (1-18:1, 2-16:1) [endoplasmic reticulum membrane] <=> 1-phosphatidyl-1D-myo-inositol (1-18:1, 2-16:1) [cell envelope]
   Genes: YND1 or ENA2 or PCA1 or ENA1 or STE6 or AQY3 or SPF1 or PMA1 or PMA2 or SSB1 or CDC48 or PMC1 or CCC2 or PMR1 or YPK9 or TIF1 or KAR2 or ENA5 or ATP2 or TIF2 or SSB2

5. 1-phosphatidyl-1D-myo-inositol (1-16:0, 2-18:1) transport, ER membrane-cell envelope
   1-phosphatidyl-1D-myo-inositol (1-16:0, 2-18:1) [endoplasmic reticulum membrane] <=> 1-phosphatidyl-1D-myo-inositol (1-16:0, 2-18:1) [cell envelope]
   Genes: YND1 or ENA2 or PCA1 or ENA1 or STE6 or AQY3 or SPF1 or PMA1 or PMA2 or SSB1 or CDC48 or PMC1 or CCC2 or PMR1 or YPK9 or TIF1 or KAR2 or ENA5 or ATP2 or TIF2 or SSB2

6. 1-phosphatidyl-1D-myo-inositol (1-16:1, 2-18:1) transport, ER membrane-cell envelope
   1-phosphatidyl-1D-myo-inositol (1-16:1, 2-18:1) [endoplasmic reticulum membrane] <=> 1-phosphatidyl-1D-myo-inositol (1-16:1, 2-18:1) [cell envelope]
   Genes: YND1 or ENA2 or PCA1 or ENA1 or STE6 or AQY3 or SPF1 or PMA1 or PMA2 or SSB1 or CDC48 or PMC1 or CCC2 or PMR1 or YPK9 or TIF1 or KAR2 or ENA5 or ATP2 or TIF2 or SSB2

7. 1-phosphatidyl-1D-myo-inositol (1-18:0, 2-18:1) transport, ER membrane-cell envelope
   1-phosphatidyl-1D-myo-inositol (1-18:0, 2-18:1) [endoplasmic reticulum membrane] <=> 1-phosphatidyl-1D-myo-inositol (1-18:0, 2-18:1) [cell envelope]
   Genes: YND1 or ENA2 or PCA1 or ENA1 or STE6 or AQY3 or SPF1 or PMA1 or PMA2 or SSB1 or CDC48 or PMC1 or CCC2 or PMR1 or YPK9 or TIF1 or KAR2 or ENA5 or ATP2 or TIF2 or SSB2

8. 1-phosphatidyl-1D-myo-inositol (1-18:1, 2-18:1) transport, ER membrane-cell envelope
   1-phosphatidyl-1D-myo-inositol (1-18:1, 2-18:1) [endoplasmic reticulum membrane] <=> 1-phosphatidyl-1D-myo-inositol (1-18:1, 2-18:1) [cell envelope]
   Genes: YND1 or ENA2 or PCA1 or ENA1 or STE6 or AQY3 or SPF1 or PMA1 or PMA2 or SSB1 or CDC48 or PMC1 or CCC2 or PMR1 or YPK9 or TIF1 or KAR2 or ENA5 or ATP2 or TIF2 or SSB2

9. phosphatidylcholine (1-16:0, 2-16:1) transport, ER membrane-cell envelope
   phosphatidylcholine (1-16:0, 2-16:1) [endoplasmic reticulum membrane] <=> phosphatidylcholine (1-16:0, 2-16:1) [cell envelope]
   Genes: YND1 or ENA2 or PCA1 or ENA1 or STE6 or AQY3 or SPF1 or PMA1 or PMA2 or SSB1 or CDC48 or PMC1 or CCC2 or PMR1 or YPK9 or TIF1 or KAR2 or ENA5 or ATP2 or TIF2 or SSB2

10. phosphatidylcholine (1-16:1, 2-16:1) transport, ER membrane-cell envelope
   phosphatidylcholine (1-16:1, 2-16:1) [endoplasmic reticulum membrane] <=> phosphatidylcholine (1-16:1, 2-16:1) [cell envelope]
   Genes: YND1 or ENA2 or PCA1 or ENA1 or STE6 or AQY3 or SPF1 or PMA1 or PMA2 or SSB1 or CDC48 or PMC1 or CCC2 or PMR1 or YPK9 or TIF1 or KAR2 or ENA5 or ATP2 or TIF2 or SSB2

11. phosphatidylcholine (1-18:0, 2-16:1) transport, ER membrane-cell envelope
   phosphatidylcholine (1-18:0, 2-16:1) [endoplasmic reticulum membrane] <=> phosphatidylcholine (1-18:0, 2-16:1) [cell envelope]
   Genes: YND1 or ENA2 or PCA1 or ENA1 or STE6 or AQY3 or SPF1 or PMA1 or PMA2 or SSB1 or CDC48 or PMC1 or CCC2 or PMR1 or YPK9 or TIF1 or KAR2 or ENA5 or ATP2 or TIF2 or SSB2

12. phosphatidylcholine (1-18:1, 2-16:1) transport, ER membrane-cell envelope
   phosphatidylcholine (1-18:1, 2-16:1) [endoplasmic reticulum membrane] <=> phosphatidylcholine (1-18:1, 2-16:1) [cell envelope]
   Genes: YND1 or ENA2 or PCA1 or ENA1 or STE6 or AQY3 or SPF1 or PMA1 or PMA2 or SSB1 or CDC48 or PMC1 or CCC2 or PMR1 or YPK9 or TIF1 or KAR2 or ENA5 or ATP2 or TIF2 or SSB2

13. phosphatidylcholine (1-16:0, 2-18:1) transport, ER membrane-cell envelope
   phosphatidylcholine (1-16:0, 2-18:1) [endoplasmic reticulum membrane] <=> phosphatidylcholine (1-16:0, 2-18:1) [cell envelope]
   Genes: YND1 or ENA2 or PCA1 or ENA1 or STE6 or AQY3 or SPF1 or PMA1 or PMA2 or SSB1 or CDC48 or PMC1 or CCC2 or PMR1 or YPK9 or TIF1 or KAR2 or ENA5 or ATP2 or TIF2 or SSB2

14. phosphatidylcholine (1-16:1, 2-18:1) transport, ER membrane-cell envelope
   phosphatidylcholine (1-16:1, 2-18:1) [endoplasmic reticulum membrane] <=> phosphatidylcholine (1-16:1, 2-18:1) [cell envelope]
   Genes: YND1 or ENA2 or PCA1 or ENA1 or STE6 or AQY3 or SPF1 or PMA1 or PMA2 or SSB1 or CDC48 or PMC1 or CCC2 or PMR1 or YPK9 or TIF1 or KAR2 or ENA5 or ATP2 or TIF2 or SSB2

15. phosphatidylcholine (1-18:0, 2-18:1) transport, ER membrane-cell envelope
   phosphatidylcholine (1-18:0, 2-18:1) [endoplasmic reticulum membrane] <=> phosphatidylcholine (1-18:0, 2-18:1) [cell envelope]
   Genes: YND1 or ENA2 or PCA1 or ENA1 or STE6 or AQY3 or SPF1 or PMA1 or PMA2 or SSB1 or CDC48 or PMC1 or CCC2 or PMR1 or YPK9 or TIF1 or KAR2 or ENA5 or ATP2 or TIF2 or SSB2

16. phosphatidylcholine (1-18:1, 2-18:1) transport, ER membrane-cell envelope
   phosphatidylcholine (1-18:1, 2-18:1) [endoplasmic reticulum membrane] <=> phosphatidylcholine (1-18:1, 2-18:1) [cell envelope]
   Genes: YND1 or ENA2 or PCA1 or ENA1 or STE6 or AQY3 or SPF1 or PMA1 or PMA2 or SSB1 or CDC48 or PMC1 or CCC2 or PMR1 or YPK9 or TIF1 or KAR2 or ENA5 or ATP2 or TIF2 or SSB2

17. phosphatidylethanolamine (1-16:0, 2-16:1) transport, ER membrane-cell envelope
   phosphatidylethanolamine (1-16:0, 2-16:1) [endoplasmic reticulum membrane] <=> phosphatidylethanolamine (1-16:0, 2-16:1) [cell envelope]
   Genes: YND1 or ENA2 or PCA1 or ENA1 or STE6 or AQY3 or SPF1 or PMA1 or PMA2 or SSB1 or CDC48 or PMC1 or CCC2 or PMR1 or YPK9 or TIF1 or KAR2 or ENA5 or ATP2 or TIF2 or SSB2

18. phosphatidylethanolamine (1-16:1, 2-16:1) transport, ER membrane-cell envelope
   phosphatidylethanolamine (1-16:1, 2-16:1) [endoplasmic reticulum membrane] <=> phosphatidylethanolamine (1-16:1, 2-16:1) [cell envelope]
   Genes: YND1 or ENA2 or PCA1 or ENA1 or STE6 or AQY3 or SPF1 or PMA1 or PMA2 or SSB1 or CDC48 or PMC1 or CCC2 or PMR1 or YPK9 or TIF1 or KAR2 or ENA5 or ATP2 or TIF2 or SSB2

19. phosphatidylethanolamine (1-18:0, 2-16:1) transport, ER membrane-cell envelope
   phosphatidylethanolamine (1-18:0, 2-16:1) [endoplasmic reticulum membrane] <=> phosphatidylethanolamine (1-18:0, 2-16:1) [cell envelope]
   Genes: YND1 or ENA2 or PCA1 or ENA1 or STE6 or AQY3 or SPF1 or PMA1 or PMA2 or SSB1 or CDC48 or PMC1 or CCC2 or PMR1 or YPK9 or TIF1 or KAR2 or ENA5 or ATP2 or TIF2 or SSB2

20. phosphatidylethanolamine (1-18:1, 2-16:1) transport, ER membrane-cell envelope
   phosphatidylethanolamine (1-18:1, 2-16:1) [endoplasmic reticulum membrane] <=> phosphatidylethanolamine (1-18:1, 2-16:1) [cell envelope]
   Genes: YND1 or ENA2 or PCA1 or ENA1 or STE6 or AQY3 or SPF1 or PMA1 or PMA2 or SSB1 or CDC48 or PMC1 or CCC2 or PMR1 or YPK9 or TIF1 or KAR2 or ENA5 or ATP2 or TIF2 or SSB2

21. phosphatidylethanolamine (1-16:0, 2-18:1) transport, ER membrane-cell envelope
   phosphatidylethanolamine (1-16:0, 2-18:1) [endoplasmic reticulum membrane] <=> phosphatidylethanolamine (1-16:0, 2-18:1) [cell envelope]
   Genes: YND1 or ENA2 or PCA1 or ENA1 or STE6 or AQY3 or SPF1 or PMA1 or PMA2 or SSB1 or CDC48 or PMC1 or CCC2 or PMR1 or YPK9 or TIF1 or KAR2 or ENA5 or ATP2 or TIF2 or SSB2

22. phosphatidylethanolamine (1-16:1, 2-18:1) transport, ER membrane-cell envelope
   phosphatidylethanolamine (1-16:1, 2-18:1) [endoplasmic reticulum membrane] <=> phosphatidylethanolamine (1-16:1, 2-18:1) [cell envelope]
   Genes: YND1 or ENA2 or PCA1 or ENA1 or STE6 or AQY3 or SPF1 or PMA1 or PMA2 or SSB1 or CDC48 or PMC1 or CCC2 or PMR1 or YPK9 or TIF1 or KAR2 or ENA5 or ATP2 or TIF2 or SSB2

23. phosphatidylethanolamine (1-18:0, 2-18:1) transport, ER membrane-cell envelope
   phosphatidylethanolamine (1-18:0, 2-18:1) [endoplasmic reticulum membrane] <=> phosphatidylethanolamine (1-18:0, 2-18:1) [cell envelope]
   Genes: YND1 or ENA2 or PCA1 or ENA1 or STE6 or AQY3 or SPF1 or PMA1 or PMA2 or SSB1 or CDC48 or PMC1 or CCC2 or PMR1 or YPK9 or TIF1 or KAR2 or ENA5 or ATP2 or TIF2 or SSB2

24. phosphatidylethanolamine (1-18:1, 2-18:1) transport, ER membrane-cell envelope
   phosphatidylethanolamine (1-18:1, 2-18:1) [endoplasmic reticulum membrane] <=> phosphatidylethanolamine (1-18:1, 2-18:1) [cell envelope]
   Genes: YND1 or ENA2 or PCA1 or ENA1 or STE6 or AQY3 or SPF1 or PMA1 or PMA2 or SSB1 or CDC48 or PMC1 or CCC2 or PMR1 or YPK9 or TIF1 or KAR2 or ENA5 or ATP2 or TIF2 or SSB2

25. phosphatidyl-L-serine (1-16:0, 2-16:1) transport, ER membrane-cell envelope
   phosphatidyl-L-serine (1-16:0, 2-16:1) [endoplasmic reticulum membrane] <=> phosphatidyl-L-serine (1-16:0, 2-16:1) [cell envelope]
   Genes: YND1 or ENA2 or PCA1 or ENA1 or STE6 or AQY3 or SPF1 or PMA1 or PMA2 or SSB1 or CDC48 or PMC1 or CCC2 or PMR1 or YPK9 or TIF1 or KAR2 or ENA5 or ATP2 or TIF2 or SSB2

26. phosphatidyl-L-serine (1-16:1, 2-16:1) transport, ER membrane-cell envelope
   phosphatidyl-L-serine (1-16:1, 2-16:1) [endoplasmic reticulum membrane] <=> phosphatidyl-L-serine (1-16:1, 2-16:1) [cell envelope]
   Genes: YND1 or ENA2 or PCA1 or ENA1 or STE6 or AQY3 or SPF1 or PMA1 or PMA2 or SSB1 or CDC48 or PMC1 or CCC2 or PMR1 or YPK9 or TIF1 or KAR2 or ENA5 or ATP2 or TIF2 or SSB2

27. phosphatidyl-L-serine (1-18:0, 2-16:1) transport, ER membrane-cell envelope
   phosphatidyl-L-serine (1-18:0, 2-16:1) [endoplasmic reticulum membrane] <=> phosphatidyl-L-serine (1-18:0, 2-16:1) [cell envelope]
   Genes: YND1 or ENA2 or PCA1 or ENA1 or STE6 or AQY3 or SPF1 or PMA1 or PMA2 or SSB1 or CDC48 or PMC1 or CCC2 or PMR1 or YPK9 or TIF1 or KAR2 or ENA5 or ATP2 or TIF2 or SSB2

28. phosphatidyl-L-serine (1-18:1, 2-16:1) transport, ER membrane-cell envelope
   phosphatidyl-L-serine (1-18:1, 2-16:1) [endoplasmic reticulum membrane] <=> phosphatidyl-L-serine (1-18:1, 2-16:1) [cell envelope]
   Genes: YND1 or ENA2 or PCA1 or ENA1 or STE6 or AQY3 or SPF1 or PMA1 or PMA2 or SSB1 or CDC48 or PMC1 or CCC2 or PMR1 or YPK9 or TIF1 or KAR2 or ENA5 or ATP2 or TIF2 or SSB2

29. phosphatidyl-L-serine (1-16:0, 2-18:1) transport, ER membrane-cell envelope
   phosphatidyl-L-serine (1-16:0, 2-18:1) [endoplasmic reticulum membrane] <=> phosphatidyl-L-serine (1-16:0, 2-18:1) [cell envelope]
   Genes: YND1 or ENA2 or PCA1 or ENA1 or STE6 or AQY3 or SPF1 or PMA1 or PMA2 or SSB1 or CDC48 or PMC1 or CCC2 or PMR1 or YPK9 or TIF1 or KAR2 or ENA5 or ATP2 or TIF2 or SSB2

30. phosphatidyl-L-serine (1-16:1, 2-18:1) transport, ER membrane-cell envelope
   phosphatidyl-L-serine (1-16:1, 2-18:1) [endoplasmic reticulum membrane] <=> phosphatidyl-L-serine (1-16:1, 2-18:1) [cell envelope]
   Genes: YND1 or ENA2 or PCA1 or ENA1 or STE6 or AQY3 or SPF1 or PMA1 or PMA2 or SSB1 or CDC48 or PMC1 or CCC2 or PMR1 or YPK9 or TIF1 or KAR2 or ENA5 or ATP2 or TIF2 or SSB2

31. phosphatidyl-L-serine (1-18:0, 2-18:1) transport, ER membrane-cell envelope
   phosphatidyl-L-serine (1-18:0, 2-18:1) [endoplasmic reticulum membrane] <=> phosphatidyl-L-serine (1-18:0, 2-18:1) [cell envelope]
   Genes: YND1 or ENA2 or PCA1 or ENA1 or STE6 or AQY3 or SPF1 or PMA1 or PMA2 or SSB1 or CDC48 or PMC1 or CCC2 or PMR1 or YPK9 or TIF1 or KAR2 or ENA5 or ATP2 or TIF2 or SSB2

32. phosphatidyl-L-serine (1-18:1, 2-18:1) transport, ER membrane-cell envelope
   phosphatidyl-L-serine (1-18:1, 2-18:1) [endoplasmic reticulum membrane] <=> phosphatidyl-L-serine (1-18:1, 2-18:1) [cell envelope]
   Genes: YND1 or ENA2 or PCA1 or ENA1 or STE6 or AQY3 or SPF1 or PMA1 or PMA2 or SSB1 or CDC48 or PMC1 or CCC2 or PMR1 or YPK9 or TIF1 or KAR2 or ENA5 or ATP2 or TIF2 or SSB2

33. lignoceric acid transport, cell envelope-ER membrane
   lignoceric acid [cell envelope] <=> lignoceric acid [endoplasmic reticulum membrane]
   Genes: YND1 or ENA2 or PCA1 or ENA1 or STE6 or AQY3 or SPF1 or PMA1 or PMA2 or SSB1 or CDC48 or PMC1 or CCC2 or PMR1 or YPK9 or TIF1 or KAR2 or ENA5 or ATP2 or TIF2 or SSB2
   MetaNetX MNXR128298

34. cerotic acid transport, cell envelope-ER membrane
   cerotic acid [cell envelope] <=> cerotic acid [endoplasmic reticulum membrane]
   Genes: YND1 or ENA2 or PCA1 or ENA1 or STE6 or AQY3 or SPF1 or PMA1 or PMA2 or SSB1 or CDC48 or PMC1 or CCC2 or PMR1 or YPK9 or TIF1 or KAR2 or ENA5 or ATP2 or TIF2 or SSB2
   MetaNetX MNXR136128

35. phosphatidate (1-16:0, 2-16:1) transport, cell envelope-ER membrane
   phosphatidate (1-16:0, 2-16:1) [cell envelope] <=> phosphatidate (1-16:0, 2-16:1) [endoplasmic reticulum membrane]
   Genes: YND1 or ENA2 or PCA1 or ENA1 or STE6 or AQY3 or SPF1 or PMA1 or PMA2 or SSB1 or CDC48 or PMC1 or CCC2 or PMR1 or YPK9 or TIF1 or KAR2 or ENA5 or ATP2 or TIF2 or SSB2

36. phosphatidate (1-16:1, 2-16:1) transport, cell envelope-ER membrane
   phosphatidate (1-16:1, 2-16:1) [cell envelope] <=> phosphatidate (1-16:1, 2-16:1) [endoplasmic reticulum membrane]
   Genes: YND1 or ENA2 or PCA1 or ENA1 or STE6 or AQY3 or SPF1 or PMA1 or PMA2 or SSB1 or CDC48 or PMC1 or CCC2 or PMR1 or YPK9 or TIF1 or KAR2 or ENA5 or ATP2 or TIF2 or SSB2

37. phosphatidate (1-18:0, 2-16:1) transport, cell envelope-ER membrane
   phosphatidate (1-18:0, 2-16:1) [cell envelope] <=> phosphatidate (1-18:0, 2-16:1) [endoplasmic reticulum membrane]
   Genes: YND1 or ENA2 or PCA1 or ENA1 or STE6 or AQY3 or SPF1 or PMA1 or PMA2 or SSB1 or CDC48 or PMC1 or CCC2 or PMR1 or YPK9 or TIF1 or KAR2 or ENA5 or ATP2 or TIF2 or SSB2

38. phosphatidate (1-18:1, 2-16:1) transport, cell envelope-ER membrane
   phosphatidate (1-18:1, 2-16:1) [cell envelope] <=> phosphatidate (1-18:1, 2-16:1) [endoplasmic reticulum membrane]
   Genes: YND1 or ENA2 or PCA1 or ENA1 or STE6 or AQY3 or SPF1 or PMA1 or PMA2 or SSB1 or CDC48 or PMC1 or CCC2 or PMR1 or YPK9 or TIF1 or KAR2 or ENA5 or ATP2 or TIF2 or SSB2

39. phosphatidate (1-16:0, 2-18:1) transport, cell envelope-ER membrane
   phosphatidate (1-16:0, 2-18:1) [cell envelope] <=> phosphatidate (1-16:0, 2-18:1) [endoplasmic reticulum membrane]
   Genes: YND1 or ENA2 or PCA1 or ENA1 or STE6 or AQY3 or SPF1 or PMA1 or PMA2 or SSB1 or CDC48 or PMC1 or CCC2 or PMR1 or YPK9 or TIF1 or KAR2 or ENA5 or ATP2 or TIF2 or SSB2

40. phosphatidate (1-16:1, 2-18:1) transport, cell envelope-ER membrane
   phosphatidate (1-16:1, 2-18:1) [cell envelope] <=> phosphatidate (1-16:1, 2-18:1) [endoplasmic reticulum membrane]
   Genes: YND1 or ENA2 or PCA1 or ENA1 or STE6 or AQY3 or SPF1 or PMA1 or PMA2 or SSB1 or CDC48 or PMC1 or CCC2 or PMR1 or YPK9 or TIF1 or KAR2 or ENA5 or ATP2 or TIF2 or SSB2

41. phosphatidate (1-18:0, 2-18:1) transport, cell envelope-ER membrane
   phosphatidate (1-18:0, 2-18:1) [cell envelope] <=> phosphatidate (1-18:0, 2-18:1) [endoplasmic reticulum membrane]
   Genes: YND1 or ENA2 or PCA1 or ENA1 or STE6 or AQY3 or SPF1 or PMA1 or PMA2 or SSB1 or CDC48 or PMC1 or CCC2 or PMR1 or YPK9 or TIF1 or KAR2 or ENA5 or ATP2 or TIF2 or SSB2

42. phosphatidate (1-18:1, 2-18:1) transport, cell envelope-ER membrane
   phosphatidate (1-18:1, 2-18:1) [cell envelope] <=> phosphatidate (1-18:1, 2-18:1) [endoplasmic reticulum membrane]
   Genes: YND1 or ENA2 or PCA1 or ENA1 or STE6 or AQY3 or SPF1 or PMA1 or PMA2 or SSB1 or CDC48 or PMC1 or CCC2 or PMR1 or YPK9 or TIF1 or KAR2 or ENA5 or ATP2 or TIF2 or SSB2

43. 1-phosphatidyl-1D-myo-inositol 4-phosphate (1-16:0, 2-16:1) transport, cell envelope-ER membrane
   1-phosphatidyl-1D-myo-inositol 4-phosphate (1-16:0, 2-16:1) [cell envelope] <=> 1-phosphatidyl-1D-myo-inositol 4-phosphate (1-16:0, 2-16:1) [endoplasmic reticulum membrane]
   Genes: YND1 or ENA2 or PCA1 or ENA1 or STE6 or AQY3 or SPF1 or PMA1 or PMA2 or SSB1 or CDC48 or PMC1 or CCC2 or PMR1 or YPK9 or TIF1 or KAR2 or ENA5 or ATP2 or TIF2 or SSB2

44. 1-phosphatidyl-1D-myo-inositol 4-phosphate (1-16:1, 2-16:1) transport, cell envelope-ER membrane
   1-phosphatidyl-1D-myo-inositol 4-phosphate (1-16:1, 2-16:1) [cell envelope] <=> 1-phosphatidyl-1D-myo-inositol 4-phosphate (1-16:1, 2-16:1) [endoplasmic reticulum membrane]
   Genes: YND1 or ENA2 or PCA1 or ENA1 or STE6 or AQY3 or SPF1 or PMA1 or PMA2 or SSB1 or CDC48 or PMC1 or CCC2 or PMR1 or YPK9 or TIF1 or KAR2 or ENA5 or ATP2 or TIF2 or SSB2

45. 1-phosphatidyl-1D-myo-inositol 4-phosphate (1-18:0, 2-16:1) transport, cell envelope-ER membrane
   1-phosphatidyl-1D-myo-inositol 4-phosphate (1-18:0, 2-16:1) [cell envelope] <=> 1-phosphatidyl-1D-myo-inositol 4-phosphate (1-18:0, 2-16:1) [endoplasmic reticulum membrane]
   Genes: YND1 or ENA2 or PCA1 or ENA1 or STE6 or AQY3 or SPF1 or PMA1 or PMA2 or SSB1 or CDC48 or PMC1 or CCC2 or PMR1 or YPK9 or TIF1 or KAR2 or ENA5 or ATP2 or TIF2 or SSB2

46. 1-phosphatidyl-1D-myo-inositol 4-phosphate (1-18:1, 2-16:1) transport, cell envelope-ER membrane
   1-phosphatidyl-1D-myo-inositol 4-phosphate (1-18:1, 2-16:1) [cell envelope] <=> 1-phosphatidyl-1D-myo-inositol 4-phosphate (1-18:1, 2-16:1) [endoplasmic reticulum membrane]
   Genes: YND1 or ENA2 or PCA1 or ENA1 or STE6 or AQY3 or SPF1 or PMA1 or PMA2 or SSB1 or CDC48 or PMC1 or CCC2 or PMR1 or YPK9 or TIF1 or KAR2 or ENA5 or ATP2 or TIF2 or SSB2

47. 1-phosphatidyl-1D-myo-inositol 4-phosphate (1-16:0, 2-18:1) transport, cell envelope-ER membrane
   1-phosphatidyl-1D-myo-inositol 4-phosphate (1-16:0, 2-18:1) [cell envelope] <=> 1-phosphatidyl-1D-myo-inositol 4-phosphate (1-16:0, 2-18:1) [endoplasmic reticulum membrane]
   Genes: YND1 or ENA2 or PCA1 or ENA1 or STE6 or AQY3 or SPF1 or PMA1 or PMA2 or SSB1 or CDC48 or PMC1 or CCC2 or PMR1 or YPK9 or TIF1 or KAR2 or ENA5 or ATP2 or TIF2 or SSB2

48. 1-phosphatidyl-1D-myo-inositol 4-phosphate (1-16:1, 2-18:1) transport, cell envelope-ER membrane
   1-phosphatidyl-1D-myo-inositol 4-phosphate (1-16:1, 2-18:1) [cell envelope] <=> 1-phosphatidyl-1D-myo-inositol 4-phosphate (1-16:1, 2-18:1) [endoplasmic reticulum membrane]
   Genes: YND1 or ENA2 or PCA1 or ENA1 or STE6 or AQY3 or SPF1 or PMA1 or PMA2 or SSB1 or CDC48 or PMC1 or CCC2 or PMR1 or YPK9 or TIF1 or KAR2 or ENA5 or ATP2 or TIF2 or SSB2

49. 1-phosphatidyl-1D-myo-inositol 4-phosphate (1-18:0, 2-18:1) transport, cell envelope-ER membrane
   1-phosphatidyl-1D-myo-inositol 4-phosphate (1-18:0, 2-18:1) [cell envelope] <=> 1-phosphatidyl-1D-myo-inositol 4-phosphate (1-18:0, 2-18:1) [endoplasmic reticulum membrane]
   Genes: YND1 or ENA2 or PCA1 or ENA1 or STE6 or AQY3 or SPF1 or PMA1 or PMA2 or SSB1 or CDC48 or PMC1 or CCC2 or PMR1 or YPK9 or TIF1 or KAR2 or ENA5 or ATP2 or TIF2 or SSB2

50. 1-phosphatidyl-1D-myo-inositol 4-phosphate (1-18:1, 2-18:1) transport, cell envelope-ER membrane
   1-phosphatidyl-1D-myo-inositol 4-phosphate (1-18:1, 2-18:1) [cell envelope] <=> 1-phosphatidyl-1D-myo-inositol 4-phosphate (1-18:1, 2-18:1) [endoplasmic reticulum membrane]
   Genes: YND1 or ENA2 or PCA1 or ENA1 or STE6 or AQY3 or SPF1 or PMA1 or PMA2 or SSB1 or CDC48 or PMC1 or CCC2 or PMR1 or YPK9 or TIF1 or KAR2 or ENA5 or ATP2 or TIF2 or SSB2

51. 1-phosphatidyl-1D-myo-inositol 4,5-bisphosphate (1-16:0, 2-16:1) transport, cell envelope-ER membrane
   1-phosphatidyl-1D-myo-inositol 4,5-bisphosphate (1-16:0, 2-16:1) [cell envelope] <=> 1-phosphatidyl-1D-myo-inositol 4,5-bisphosphate (1-16:0, 2-16:1) [endoplasmic reticulum membrane]
   Genes: YND1 or ENA2 or PCA1 or ENA1 or STE6 or AQY3 or SPF1 or PMA1 or PMA2 or SSB1 or CDC48 or PMC1 or CCC2 or PMR1 or YPK9 or TIF1 or KAR2 or ENA5 or ATP2 or TIF2 or SSB2

52. 1-phosphatidyl-1D-myo-inositol 4,5-bisphosphate (1-16:1, 2-16:1) transport, cell envelope-ER membrane
   1-phosphatidyl-1D-myo-inositol 4,5-bisphosphate (1-16:1, 2-16:1) [cell envelope] <=> 1-phosphatidyl-1D-myo-inositol 4,5-bisphosphate (1-16:1, 2-16:1) [endoplasmic reticulum membrane]
   Genes: YND1 or ENA2 or PCA1 or ENA1 or STE6 or AQY3 or SPF1 or PMA1 or PMA2 or SSB1 or CDC48 or PMC1 or CCC2 or PMR1 or YPK9 or TIF1 or KAR2 or ENA5 or ATP2 or TIF2 or SSB2

53. 1-phosphatidyl-1D-myo-inositol 4,5-bisphosphate (1-18:0, 2-16:1) transport, cell envelope-ER membrane
   1-phosphatidyl-1D-myo-inositol 4,5-bisphosphate (1-18:0, 2-16:1) [cell envelope] <=> 1-phosphatidyl-1D-myo-inositol 4,5-bisphosphate (1-18:0, 2-16:1) [endoplasmic reticulum membrane]
   Genes: YND1 or ENA2 or PCA1 or ENA1 or STE6 or AQY3 or SPF1 or PMA1 or PMA2 or SSB1 or CDC48 or PMC1 or CCC2 or PMR1 or YPK9 or TIF1 or KAR2 or ENA5 or ATP2 or TIF2 or SSB2

54. 1-phosphatidyl-1D-myo-inositol 4,5-bisphosphate (1-18:1, 2-16:1) transport, cell envelope-ER membrane
   1-phosphatidyl-1D-myo-inositol 4,5-bisphosphate (1-18:1, 2-16:1) [cell envelope] <=> 1-phosphatidyl-1D-myo-inositol 4,5-bisphosphate (1-18:1, 2-16:1) [endoplasmic reticulum membrane]
   Genes: YND1 or ENA2 or PCA1 or ENA1 or STE6 or AQY3 or SPF1 or PMA1 or PMA2 or SSB1 or CDC48 or PMC1 or CCC2 or PMR1 or YPK9 or TIF1 or KAR2 or ENA5 or ATP2 or TIF2 or SSB2

55. 1-phosphatidyl-1D-myo-inositol 4,5-bisphosphate (1-16:0, 2-18:1) transport, cell envelope-ER membrane
   1-phosphatidyl-1D-myo-inositol 4,5-bisphosphate (1-16:0, 2-18:1) [cell envelope] <=> 1-phosphatidyl-1D-myo-inositol 4,5-bisphosphate (1-16:0, 2-18:1) [endoplasmic reticulum membrane]
   Genes: YND1 or ENA2 or PCA1 or ENA1 or STE6 or AQY3 or SPF1 or PMA1 or PMA2 or SSB1 or CDC48 or PMC1 or CCC2 or PMR1 or YPK9 or TIF1 or KAR2 or ENA5 or ATP2 or TIF2 or SSB2

56. 1-phosphatidyl-1D-myo-inositol 4,5-bisphosphate (1-16:1, 2-18:1) transport, cell envelope-ER membrane
   1-phosphatidyl-1D-myo-inositol 4,5-bisphosphate (1-16:1, 2-18:1) [cell envelope] <=> 1-phosphatidyl-1D-myo-inositol 4,5-bisphosphate (1-16:1, 2-18:1) [endoplasmic reticulum membrane]
   Genes: YND1 or ENA2 or PCA1 or ENA1 or STE6 or AQY3 or SPF1 or PMA1 or PMA2 or SSB1 or CDC48 or PMC1 or CCC2 or PMR1 or YPK9 or TIF1 or KAR2 or ENA5 or ATP2 or TIF2 or SSB2

57. 1-phosphatidyl-1D-myo-inositol 4,5-bisphosphate (1-18:0, 2-18:1) transport, cell envelope-ER membrane
   1-phosphatidyl-1D-myo-inositol 4,5-bisphosphate (1-18:0, 2-18:1) [cell envelope] <=> 1-phosphatidyl-1D-myo-inositol 4,5-bisphosphate (1-18:0, 2-18:1) [endoplasmic reticulum membrane]
   Genes: YND1 or ENA2 or PCA1 or ENA1 or STE6 or AQY3 or SPF1 or PMA1 or PMA2 or SSB1 or CDC48 or PMC1 or CCC2 or PMR1 or YPK9 or TIF1 or KAR2 or ENA5 or ATP2 or TIF2 or SSB2

58. 1-phosphatidyl-1D-myo-inositol 4,5-bisphosphate (1-18:1, 2-18:1) transport, cell envelope-ER membrane
   1-phosphatidyl-1D-myo-inositol 4,5-bisphosphate (1-18:1, 2-18:1) [cell envelope] <=> 1-phosphatidyl-1D-myo-inositol 4,5-bisphosphate (1-18:1, 2-18:1) [endoplasmic reticulum membrane]
   Genes: YND1 or ENA2 or PCA1 or ENA1 or STE6 or AQY3 or SPF1 or PMA1 or PMA2 or SSB1 or CDC48 or PMC1 or CCC2 or PMR1 or YPK9 or TIF1 or KAR2 or ENA5 or ATP2 or TIF2 or SSB2

59. zymosteryl palmitoleate transport, ER membrane-cell envelope
   zymosteryl palmitoleate [endoplasmic reticulum membrane] <=> zymosteryl palmitoleate [cell envelope]
   Genes: YND1 or ENA2 or PCA1 or ENA1 or STE6 or AQY3 or SPF1 or PMA1 or PMA2 or SSB1 or CDC48 or PMC1 or CCC2 or PMR1 or YPK9 or TIF1 or KAR2 or ENA5 or ATP2 or TIF2 or SSB2

60. zymosteryl oleate transport, ER membrane-cell envelope
   zymosteryl oleate [endoplasmic reticulum membrane] <=> zymosteryl oleate [cell envelope]
   Genes: YND1 or ENA2 or PCA1 or ENA1 or STE6 or AQY3 or SPF1 or PMA1 or PMA2 or SSB1 or CDC48 or PMC1 or CCC2 or PMR1 or YPK9 or TIF1 or KAR2 or ENA5 or ATP2 or TIF2 or SSB2

Genes: YND1, ENA2, PCA1, ENA1, STE6, AQY3, SPF1, PMA1, PMA2, SSB1, CDC48, PMC1, CCC2, PMR1, YPK9, TIF1, KAR2, ENA5, ATP2, TIF2, SSB2

Subsystem: Transport [ce, erm]